modelKMX_HSA (edkerk/pcSecYeastSpecies): Transport (part 66 of 101)
Organism: an organism or community that the file does not name
21474 reactions and 269 genes.
The model file names no subsystems; reactions are grouped by the subsystem or pathway that their identifiers have in BiGG, VMH, KEGG or MetaCyc, so a group may be only a fragment of its pathway.

- KLMA_70003_folding [cell envelope] → r 1321 6 fwd complex [cytoplasm]. r_1321_6_fwd_complex_formation, no gene assigned.
- KLMA_70003_folding [cell envelope] → r 1321 6 rvs complex [cytoplasm]. r_1321_6_rvs_complex_formation, no gene assigned.
- KLMA_70003_folding [cell envelope] → r 1323 6 fwd complex [cytoplasm]. r_1323_6_fwd_complex_formation, no gene assigned.
- KLMA_70003_folding [cell envelope] → r 1323 6 rvs complex [cytoplasm]. r_1323_6_rvs_complex_formation, no gene assigned.
- KLMA_70003_folding [cell envelope] → r 1324 6 fwd complex [cytoplasm]. r_1324_6_fwd_complex_formation, no gene assigned.
- KLMA_70003_folding [cell envelope] → r 1324 6 rvs complex [cytoplasm]. r_1324_6_rvs_complex_formation, no gene assigned.
- KLMA_70003_folding [cell envelope] → r 1326 6 fwd complex [cytoplasm]. r_1326_6_fwd_complex_formation, no gene assigned.
- KLMA_70003_folding [cell envelope] → r 1326 6 rvs complex [cytoplasm]. r_1326_6_rvs_complex_formation, no gene assigned.
- KLMA_70003_folding [cell envelope] → r 1331 6 fwd complex [cytoplasm]. r_1331_6_fwd_complex_formation, no gene assigned.
- KLMA_70003_folding [cell envelope] → r 1331 6 rvs complex [cytoplasm]. r_1331_6_rvs_complex_formation, no gene assigned.
- KLMA_70003_folding [cell envelope] → r 1334 6 fwd complex [cytoplasm]. r_1334_6_fwd_complex_formation, no gene assigned.
- KLMA_70003_folding [cell envelope] → r 1334 6 rvs complex [cytoplasm]. r_1334_6_rvs_complex_formation, no gene assigned.
- KLMA_70003_folding [cell envelope] → r 1335 6 fwd complex [cytoplasm]. r_1335_6_fwd_complex_formation, no gene assigned.
- KLMA_70003_folding [cell envelope] → r 1335 6 rvs complex [cytoplasm]. r_1335_6_rvs_complex_formation, no gene assigned.
- KLMA_70003_folding [cell envelope] → r 1336 6 fwd complex [cytoplasm]. r_1336_6_fwd_complex_formation, no gene assigned.
- KLMA_70003_folding [cell envelope] → r 1336 6 rvs complex [cytoplasm]. r_1336_6_rvs_complex_formation, no gene assigned.
- KLMA_70003_folding [cell envelope] → r 1337 6 fwd complex [cytoplasm]. r_1337_6_fwd_complex_formation, no gene assigned.
- KLMA_70003_folding [cell envelope] → r 1337 6 rvs complex [cytoplasm]. r_1337_6_rvs_complex_formation, no gene assigned.
- KLMA_70003_folding [cell envelope] → r 1338 6 fwd complex [cytoplasm]. r_1338_6_fwd_complex_formation, no gene assigned.
- KLMA_70003_folding [cell envelope] → r 1338 6 rvs complex [cytoplasm]. r_1338_6_rvs_complex_formation, no gene assigned.
- KLMA_70003_folding [cell envelope] → r 1339 6 fwd complex [cytoplasm]. r_1339_6_fwd_complex_formation, no gene assigned.
- KLMA_70003_folding [cell envelope] → r 1339 6 rvs complex [cytoplasm]. r_1339_6_rvs_complex_formation, no gene assigned.
- KLMA_70003_folding [cell envelope] → r 1343 6 fwd complex [cytoplasm]. r_1343_6_fwd_complex_formation, no gene assigned.
- KLMA_70003_folding [cell envelope] → r 1343 6 rvs complex [cytoplasm]. r_1343_6_rvs_complex_formation, no gene assigned.
- KLMA_70003_folding [cell envelope] → r 1344 6 fwd complex [cytoplasm]. r_1344_6_fwd_complex_formation, no gene assigned.
- KLMA_70003_folding [cell envelope] → r 1344 6 rvs complex [cytoplasm]. r_1344_6_rvs_complex_formation, no gene assigned.
- KLMA_70003_folding [cell envelope] → r 1350 6 fwd complex [cytoplasm]. r_1350_6_fwd_complex_formation, no gene assigned.
- KLMA_70003_folding [cell envelope] → r 1350 6 rvs complex [cytoplasm]. r_1350_6_rvs_complex_formation, no gene assigned.
- KLMA_70003_folding [cell envelope] → r 1355 6 fwd complex [cytoplasm]. r_1355_6_fwd_complex_formation, no gene assigned.
- KLMA_70003_folding [cell envelope] → r 1355 6 rvs complex [cytoplasm]. r_1355_6_rvs_complex_formation, no gene assigned.
- KLMA_70003_folding [cell envelope] → r 1380 6 fwd complex [cytoplasm]. r_1380_6_fwd_complex_formation, no gene assigned.
- KLMA_70003_folding [cell envelope] → r 1380 6 rvs complex [cytoplasm]. r_1380_6_rvs_complex_formation, no gene assigned.
- KLMA_70003_folding [cell envelope] → r 1381 6 fwd complex [cytoplasm]. r_1381_6_fwd_complex_formation, no gene assigned.
- KLMA_70003_folding [cell envelope] → r 1381 6 rvs complex [cytoplasm]. r_1381_6_rvs_complex_formation, no gene assigned.
- KLMA_70003_folding [cell envelope] → r 1382 7 fwd complex [cytoplasm]. r_1382_7_fwd_complex_formation, no gene assigned.
- KLMA_70003_folding [cell envelope] → r 1382 7 rvs complex [cytoplasm]. r_1382_7_rvs_complex_formation, no gene assigned.
- KLMA_70003_folding [cell envelope] → r 1390 6 fwd complex [cytoplasm]. r_1390_6_fwd_complex_formation, no gene assigned.
- KLMA_70003_folding [cell envelope] → r 1390 6 rvs complex [cytoplasm]. r_1390_6_rvs_complex_formation, no gene assigned.
- KLMA_70003_folding [cell envelope] → r 1392 6 fwd complex [cytoplasm]. r_1392_6_fwd_complex_formation, no gene assigned.
- KLMA_70003_folding [cell envelope] → r 1392 6 rvs complex [cytoplasm]. r_1392_6_rvs_complex_formation, no gene assigned.
- KLMA_70003_folding [cell envelope] → r 1395 6 fwd complex [cytoplasm]. r_1395_6_fwd_complex_formation, no gene assigned.
- KLMA_70003_folding [cell envelope] → r 1395 6 rvs complex [cytoplasm]. r_1395_6_rvs_complex_formation, no gene assigned.
- KLMA_70003_folding [cell envelope] → r 1398 6 fwd complex [cytoplasm]. r_1398_6_fwd_complex_formation, no gene assigned.
- KLMA_70003_folding [cell envelope] → r 1398 6 rvs complex [cytoplasm]. r_1398_6_rvs_complex_formation, no gene assigned.
- KLMA_70003_folding [cell envelope] → r 1562 6 fwd complex [cytoplasm]. r_1562_6_fwd_complex_formation, no gene assigned.
- KLMA_70003_folding [cell envelope] → r 1562 6 rvs complex [cytoplasm]. r_1562_6_rvs_complex_formation, no gene assigned.
- KLMA_70003_folding [cell envelope] → r 1568 6 fwd complex [cytoplasm]. r_1568_6_fwd_complex_formation, no gene assigned.
- KLMA_70003_folding [cell envelope] → r 1568 6 rvs complex [cytoplasm]. r_1568_6_rvs_complex_formation, no gene assigned.
- KLMA_70003_folding [cell envelope] → r 1569 6 fwd complex [cytoplasm]. r_1569_6_fwd_complex_formation, no gene assigned.
- KLMA_70003_folding [cell envelope] → r 1569 6 rvs complex [cytoplasm]. r_1569_6_rvs_complex_formation, no gene assigned.
- 13 ATP [cytoplasm] + 13 H2O [cytoplasm] + KLMA 70007 translocate 3 [cytoplasm] → 13 H+ [cytoplasm] + 13 ADP [cytoplasm] + 13 phosphate [cytoplasm] + KLMA_70007 [endoplasmic reticulum]. KLMA_70007_Post_translation_PSTA_sec_BIP_NEFS_complex, no gene assigned.
- 8 Ubiquitin for Transfer [cytoplasm] + KLMA_70007_misf_G5 [endoplasmic reticulum] → 8 Ubiquitin [cytoplasm] + KLMA 70007 misf G6 [cytoplasm]. KLMA_70007_Survaliancecplx formation of misfoled protein_Yos9p_Hrd1p_Hrd3p, no gene assigned.
- H2O [cytoplasm] + GTP [cytoplasm] + KLMA 70007 mature[Golgi] [Golgi] → H+ [cytoplasm] + phosphate [cytoplasm] + GDP [cytoplasm] + KLMA_70007_folding [cell envelope]. KLMA 70007 mature LDSV Arf1p Sec3p Sec5p Sec6p Sec8p Sec10p Sec15p Exo70p Exo84p Sec4p Chc1p Clc1p, no gene assigned.
- KLMA_70007_folding [cell envelope] → r 1320 2 complex [cytoplasm]. r_1320_2_complex_formation, no gene assigned.
- KLMA_70007_folding [cell envelope] → r 1329 2 complex [cytoplasm]. r_1329_2_complex_formation, no gene assigned.
- KLMA_70007_folding [cell envelope] → r 1351 2 complex [cytoplasm]. r_1351_2_complex_formation, no gene assigned.
- KLMA_70007_folding [cell envelope] → r 1386 2 complex [cytoplasm]. r_1386_2_complex_formation, no gene assigned.
- KLMA_70007_folding [cell envelope] → r 1387 2 complex [cytoplasm]. r_1387_2_complex_formation, no gene assigned.
- H2O [cytoplasm] + KLMA 70045 translocate 3 [cytoplasm] → KLMA_70045 [endoplasmic reticulum] + KLMA_70045_sp [endoplasmic reticulum]. KLMA_70045 Signal peptidase, no gene assigned.
- dolichyl D-mannosyl phosphate [endoplasmic reticulum] + KLMA_70045 [endoplasmic reticulum] → dolichyl phosphate[endoplasmic reticulum] + KLMA_70045_OG_M1 [endoplasmic reticulum]. KLMA_70045_OG_EROG_Pmt2p_Pmt5p_Pmt1p_Pmt6p_Pmt4p_Pmt3p_complex ER O-glycosylation, no gene assigned.
- 8 Glucose(3)Mannose(9)GlucoseNAc(2)-PP-dolichol [endoplasmic reticulum] + KLMA_70045_OG_M1 [endoplasmic reticulum] → 8 dolichyl phosphate[endoplasmic reticulum] + KLMA_70045_OG_M1_G3M9 [endoplasmic reticulum]. KLMA_70045_OG_M1_ERNG_NG_OSTC_complex ER N-glycosylation, no gene assigned.
- KLMA_70045_sp [endoplasmic reticulum] → KLMA 70045 sp [cytoplasm]. KLMA_70045_export sp to cytosol, no gene assigned.
- 8 Ubiquitin for Transfer [cytoplasm] + KLMA_70045_OG_M1_M9_misf_G5 [endoplasmic reticulum] → 8 Ubiquitin [cytoplasm] + KLMA 70045 OG M1 M9 misf G6 [cytoplasm]. KLMA 70045 OG M1 M9 ERADM sec Sbh1p Sss1p Ssh1p Cdc48p Ubx2p Ufd1p Npl4p complex, no gene assigned.
- KLMA 70045 OG M1 M9 misf G6 [cytoplasm] → 16 N-acetyl-alpha-D-glucosamine 1-phosphate [cytoplasm] + 57 D-mannose [endoplasmic reticulum] + KLMA 70045 misfolding [cytoplasm]. KLMA 70045 OG M1 M9 ERAD sec Dsk2p Rad23p Png1p Uba1p complex, no gene assigned.
- 2 H2O [cytoplasm] + 2 GTP [cytoplasm] + KLMA 70045 OG M1 M8 GNG G4 GOG G2 mature[Golgi] [Golgi] → 2 H+ [cytoplasm] + 2 phosphate [cytoplasm] + 2 GDP [cytoplasm] + KLMA 70045 OG M1 M8 GNG G4 GOG G2 mature COPI G1 [cytoplasm]. KLMA 70045 OG M1 M8 GNG G4 GOG G2 mature GLER COPI formation Arf1p Gea1p Gea2p Rer1p Erd2p Cop1p Sec26p Sec27p Sec21p Ret2p Sec28p Ret3p, no gene assigned.
- KLMA 70045 OG M1 M8 GNG G4 GOG G2 mature COPI G1 [cytoplasm] → KLMA_70045_mature [endoplasmic reticulum]. KLMA 70045 OG M1 M8 GNG G4 GOG G2 mature GLER COPI uncoating and fission Rer1p Ret2p Cop1p Sec27p Sec21p Bet1p, no gene assigned.
- H2O [cytoplasm] + KLMA 70050 translocate 3 [cytoplasm] → KLMA_70050 [endoplasmic reticulum] + KLMA_70050_sp [endoplasmic reticulum]. KLMA_70050 Signal peptidase, no gene assigned.
- Glucose(3)Mannose(9)GlucoseNAc(2)-PP-dolichol [endoplasmic reticulum] + KLMA_70050 [endoplasmic reticulum] → dolichyl phosphate[endoplasmic reticulum] + KLMA_70050_G3M9 [endoplasmic reticulum]. KLMA_70050_ERNG_NG_OSTC_complex ER N-glycosylation, no gene assigned.
- KLMA_70050_sp [endoplasmic reticulum] → KLMA 70050 sp [cytoplasm]. KLMA_70050_export sp to cytosol, no gene assigned.
- 8 Ubiquitin for Transfer [cytoplasm] + KLMA_70050_M9_misf_G5 [endoplasmic reticulum] → 8 Ubiquitin [cytoplasm] + KLMA 70050 M9 misf G6 [cytoplasm]. KLMA_70050_M9_Survaliancecplx formation of misfoled protein_Yos9p_Hrd1p_Hrd3p, no gene assigned.
- KLMA 70050 M9 misf G6 [cytoplasm] → 2 N-acetyl-alpha-D-glucosamine 1-phosphate [cytoplasm] + 7 D-mannose [endoplasmic reticulum] + KLMA 70050 misfolding [cytoplasm]. KLMA 70050 M9 ERAD sec Dsk2p Rad23p Png1p Uba1p complex, no gene assigned.
- H2O [cytoplasm] + GTP [cytoplasm] + KLMA 70050 M8 GNG G4 mature[Golgi] [Golgi] → H+ [cytoplasm] + phosphate [cytoplasm] + GDP [cytoplasm] + KLMA_70050_folding [cell envelope]. KLMA 70050 M8 GNG G4 mature LDSV Arf1p Sec3p Sec5p Sec6p Sec8p Sec10p Sec15p Exo70p Exo84p Sec4p Chc1p Clc1p, no gene assigned.
- KLMA_70050_folding [cell envelope] → r 1321 13 fwd complex [cytoplasm]. r_1321_13_fwd_complex_formation, no gene assigned.
- KLMA_70050_folding [cell envelope] → r 1321 13 rvs complex [cytoplasm]. r_1321_13_rvs_complex_formation, no gene assigned.
- KLMA_70050_folding [cell envelope] → r 1323 13 fwd complex [cytoplasm]. r_1323_13_fwd_complex_formation, no gene assigned.
- KLMA_70050_folding [cell envelope] → r 1323 13 rvs complex [cytoplasm]. r_1323_13_rvs_complex_formation, no gene assigned.
- KLMA_70050_folding [cell envelope] → r 1324 13 fwd complex [cytoplasm]. r_1324_13_fwd_complex_formation, no gene assigned.
- KLMA_70050_folding [cell envelope] → r 1324 13 rvs complex [cytoplasm]. r_1324_13_rvs_complex_formation, no gene assigned.
- KLMA_70050_folding [cell envelope] → r 1331 13 fwd complex [cytoplasm]. r_1331_13_fwd_complex_formation, no gene assigned.
- KLMA_70050_folding [cell envelope] → r 1331 13 rvs complex [cytoplasm]. r_1331_13_rvs_complex_formation, no gene assigned.
- KLMA_70050_folding [cell envelope] → r 1334 13 fwd complex [cytoplasm]. r_1334_13_fwd_complex_formation, no gene assigned.
- KLMA_70050_folding [cell envelope] → r 1334 13 rvs complex [cytoplasm]. r_1334_13_rvs_complex_formation, no gene assigned.
- KLMA_70050_folding [cell envelope] → r 1335 13 fwd complex [cytoplasm]. r_1335_13_fwd_complex_formation, no gene assigned.
- KLMA_70050_folding [cell envelope] → r 1335 13 rvs complex [cytoplasm]. r_1335_13_rvs_complex_formation, no gene assigned.
- KLMA_70050_folding [cell envelope] → r 1336 13 fwd complex [cytoplasm]. r_1336_13_fwd_complex_formation, no gene assigned.
- KLMA_70050_folding [cell envelope] → r 1336 13 rvs complex [cytoplasm]. r_1336_13_rvs_complex_formation, no gene assigned.
- KLMA_70050_folding [cell envelope] → r 1337 13 fwd complex [cytoplasm]. r_1337_13_fwd_complex_formation, no gene assigned.
- KLMA_70050_folding [cell envelope] → r 1337 13 rvs complex [cytoplasm]. r_1337_13_rvs_complex_formation, no gene assigned.
- KLMA_70050_folding [cell envelope] → r 1338 13 fwd complex [cytoplasm]. r_1338_13_fwd_complex_formation, no gene assigned.
- KLMA_70050_folding [cell envelope] → r 1338 13 rvs complex [cytoplasm]. r_1338_13_rvs_complex_formation, no gene assigned.
- KLMA_70050_folding [cell envelope] → r 1339 13 fwd complex [cytoplasm]. r_1339_13_fwd_complex_formation, no gene assigned.
- KLMA_70050_folding [cell envelope] → r 1339 13 rvs complex [cytoplasm]. r_1339_13_rvs_complex_formation, no gene assigned.
- KLMA_70050_folding [cell envelope] → r 1343 13 fwd complex [cytoplasm]. r_1343_13_fwd_complex_formation, no gene assigned.
- KLMA_70050_folding [cell envelope] → r 1343 13 rvs complex [cytoplasm]. r_1343_13_rvs_complex_formation, no gene assigned.
- KLMA_70050_folding [cell envelope] → r 1344 13 fwd complex [cytoplasm]. r_1344_13_fwd_complex_formation, no gene assigned.
- KLMA_70050_folding [cell envelope] → r 1344 13 rvs complex [cytoplasm]. r_1344_13_rvs_complex_formation, no gene assigned.
- KLMA_70050_folding [cell envelope] → r 1350 13 fwd complex [cytoplasm]. r_1350_13_fwd_complex_formation, no gene assigned.
- KLMA_70050_folding [cell envelope] → r 1350 13 rvs complex [cytoplasm]. r_1350_13_rvs_complex_formation, no gene assigned.
- KLMA_70050_folding [cell envelope] → r 1355 13 fwd complex [cytoplasm]. r_1355_13_fwd_complex_formation, no gene assigned.
- KLMA_70050_folding [cell envelope] → r 1355 13 rvs complex [cytoplasm]. r_1355_13_rvs_complex_formation, no gene assigned.
- KLMA_70050_folding [cell envelope] → r 1382 14 fwd complex [cytoplasm]. r_1382_14_fwd_complex_formation, no gene assigned.
- KLMA_70050_folding [cell envelope] → r 1382 14 rvs complex [cytoplasm]. r_1382_14_rvs_complex_formation, no gene assigned.
- KLMA_70050_folding [cell envelope] → r 1390 13 fwd complex [cytoplasm]. r_1390_13_fwd_complex_formation, no gene assigned.
- KLMA_70050_folding [cell envelope] → r 1390 13 rvs complex [cytoplasm]. r_1390_13_rvs_complex_formation, no gene assigned.
- KLMA_70050_folding [cell envelope] → r 1398 13 fwd complex [cytoplasm]. r_1398_13_fwd_complex_formation, no gene assigned.
- KLMA_70050_folding [cell envelope] → r 1398 13 rvs complex [cytoplasm]. r_1398_13_rvs_complex_formation, no gene assigned.
- KLMA_70050_folding [cell envelope] → r 1562 13 fwd complex [cytoplasm]. r_1562_13_fwd_complex_formation, no gene assigned.
- KLMA_70050_folding [cell envelope] → r 1562 13 rvs complex [cytoplasm]. r_1562_13_rvs_complex_formation, no gene assigned.
- KLMA_70050_folding [cell envelope] → r 1568 13 fwd complex [cytoplasm]. r_1568_13_fwd_complex_formation, no gene assigned.
- KLMA_70050_folding [cell envelope] → r 1568 13 rvs complex [cytoplasm]. r_1568_13_rvs_complex_formation, no gene assigned.
- KLMA_70050_folding [cell envelope] → r 1569 13 fwd complex [cytoplasm]. r_1569_13_fwd_complex_formation, no gene assigned.
- KLMA_70050_folding [cell envelope] → r 1569 13 rvs complex [cytoplasm]. r_1569_13_rvs_complex_formation, no gene assigned.
- KLMA_70050_folding [cell envelope] → r 1585 13 fwd complex [cytoplasm]. r_1585_13_fwd_complex_formation, no gene assigned.
- KLMA_70050_folding [cell envelope] → r 1585 13 rvs complex [cytoplasm]. r_1585_13_rvs_complex_formation, no gene assigned.
- KLMA_70050_folding [cell envelope] → r 1586 13 fwd complex [cytoplasm]. r_1586_13_fwd_complex_formation, no gene assigned.
- KLMA_70050_folding [cell envelope] → r 1586 13 rvs complex [cytoplasm]. r_1586_13_rvs_complex_formation, no gene assigned.
- KLMA_70050_folding [cell envelope] → r 1588 13 fwd complex [cytoplasm]. r_1588_13_fwd_complex_formation, no gene assigned.
- KLMA_70050_folding [cell envelope] → r 1588 13 rvs complex [cytoplasm]. r_1588_13_rvs_complex_formation, no gene assigned.
- KLMA_70050_folding [cell envelope] → r 1589 13 fwd complex [cytoplasm]. r_1589_13_fwd_complex_formation, no gene assigned.
- KLMA_70050_folding [cell envelope] → r 1589 13 rvs complex [cytoplasm]. r_1589_13_rvs_complex_formation, no gene assigned.
- KLMA_70050_folding [cell envelope] → r 1590 13 fwd complex [cytoplasm]. r_1590_13_fwd_complex_formation, no gene assigned.
- KLMA_70050_folding [cell envelope] → r 1590 13 rvs complex [cytoplasm]. r_1590_13_rvs_complex_formation, no gene assigned.
- KLMA 70077 peptide [cytoplasm] → KLMA 70077 peptide [mitochondrion]. Importing KLMA_70077 into m, no gene assigned.
- KLMA 70077 subunit [mitochondrion] → KLMA 70077 subunit [cytoplasm]. export KLMA_70077 subunit from m, no gene assigned.
- 16 ATP [cytoplasm] + 16 H2O [cytoplasm] + KLMA 70083 translocate 3 [cytoplasm] → 16 H+ [cytoplasm] + 16 ADP [cytoplasm] + 16 phosphate [cytoplasm] + KLMA_70083 [endoplasmic reticulum]. KLMA_70083_Post_translation_PSTA_sec_BIP_NEFS_complex, no gene assigned.
- 8 Ubiquitin for Transfer [cytoplasm] + KLMA_70083_misf_G5 [endoplasmic reticulum] → 8 Ubiquitin [cytoplasm] + KLMA 70083 misf G6 [cytoplasm]. KLMA_70083_Survaliancecplx formation of misfoled protein_Yos9p_Hrd1p_Hrd3p, no gene assigned.
- H2O [cytoplasm] + GTP [cytoplasm] + KLMA 70083 mature[Golgi] [Golgi] → H+ [cytoplasm] + phosphate [cytoplasm] + GDP [cytoplasm] + KLMA_70083_folding [cell envelope]. KLMA 70083 mature LDSV Arf1p Sec3p Sec5p Sec6p Sec8p Sec10p Sec15p Exo70p Exo84p Sec4p Chc1p Clc1p, no gene assigned.
- KLMA_70083_folding [cell envelope] → r 1394 4 fwd complex [cytoplasm]. r_1394_4_fwd_complex_formation, no gene assigned.
- KLMA_70083_folding [cell envelope] → r 1394 4 rvs complex [cytoplasm]. r_1394_4_rvs_complex_formation, no gene assigned.
- KLMA_70083_folding [cell envelope] → r 1396 1 complex [cytoplasm]. r_1396_1_complex_formation, no gene assigned.
- KLMA_70083_folding [cell envelope] → r 1404 1 complex [cytoplasm]. r_1404_1_complex_formation, no gene assigned.
- H2O [cytoplasm] + KLMA 70086 translocate 3 [cytoplasm] → KLMA_70086 [endoplasmic reticulum] + KLMA_70086_sp [endoplasmic reticulum]. KLMA_70086 Signal peptidase, no gene assigned.
- 5 Glucose(3)Mannose(9)GlucoseNAc(2)-PP-dolichol [endoplasmic reticulum] + KLMA_70086 [endoplasmic reticulum] → 5 dolichyl phosphate[endoplasmic reticulum] + KLMA_70086_G3M9 [endoplasmic reticulum]. KLMA_70086_ERNG_NG_OSTC_complex ER N-glycosylation, no gene assigned.
- KLMA_70086_sp [endoplasmic reticulum] → KLMA 70086 sp [cytoplasm]. KLMA_70086_export sp to cytosol, no gene assigned.
- 8 Ubiquitin for Transfer [cytoplasm] + KLMA_70086_M9_misf_G5 [endoplasmic reticulum] → 8 Ubiquitin [cytoplasm] + KLMA 70086 M9 misf G6 [cytoplasm]. KLMA_70086_M9_Survaliancecplx formation of misfoled protein_Yos9p_Hrd1p_Hrd3p, no gene assigned.
- KLMA 70086 M9 misf G6 [cytoplasm] → 10 N-acetyl-alpha-D-glucosamine 1-phosphate [cytoplasm] + 35 D-mannose [endoplasmic reticulum] + KLMA 70086 misfolding [cytoplasm]. KLMA 70086 M9 ERAD sec Dsk2p Rad23p Png1p Uba1p complex, no gene assigned.
- KLMA 70086 M8 GNG G4 mature[Golgi] [Golgi] → KLMA 70086 folding [cytoplasm]. KLMA 70086 M8 GNG G4 mature transportFromGolgiToOthercompartment, no gene assigned.
- H2O [cytoplasm] + KLMA 70104 translocate 3 [cytoplasm] → KLMA_70104 [endoplasmic reticulum] + KLMA_70104_sp [endoplasmic reticulum]. KLMA_70104 Signal peptidase, no gene assigned.
- 6 Glucose(3)Mannose(9)GlucoseNAc(2)-PP-dolichol [endoplasmic reticulum] + KLMA_70104 [endoplasmic reticulum] → 6 dolichyl phosphate[endoplasmic reticulum] + KLMA_70104_G3M9 [endoplasmic reticulum]. KLMA_70104_ERNG_NG_OSTC_complex ER N-glycosylation, no gene assigned.
- KLMA_70104_sp [endoplasmic reticulum] → KLMA 70104 sp [cytoplasm]. KLMA_70104_export sp to cytosol, no gene assigned.
- 8 Ubiquitin for Transfer [cytoplasm] + KLMA_70104_M9_misf_G5 [endoplasmic reticulum] → 8 Ubiquitin [cytoplasm] + KLMA 70104 M9 misf G6 [cytoplasm]. KLMA_70104_M9_Survaliancecplx formation of misfoled protein_Yos9p_Hrd1p_Hrd3p, no gene assigned.
- KLMA 70104 M9 misf G6 [cytoplasm] → 12 N-acetyl-alpha-D-glucosamine 1-phosphate [cytoplasm] + 42 D-mannose [endoplasmic reticulum] + KLMA 70104 misfolding [cytoplasm]. KLMA 70104 M9 ERAD sec Dsk2p Rad23p Png1p Uba1p complex, no gene assigned.
- H2O [cytoplasm] + GTP [cytoplasm] + KLMA 70104 M8 GNG G4 mature[Golgi] [Golgi] → H+ [cytoplasm] + phosphate [cytoplasm] + GDP [cytoplasm] + KLMA_70104_folding [cell envelope]. KLMA 70104 M8 GNG G4 mature LDSV Arf1p Sec3p Sec5p Sec6p Sec8p Sec10p Sec15p Exo70p Exo84p Sec4p Chc1p Clc1p, no gene assigned.
- KLMA_70104_folding [cell envelope] → r 1176 1 fwd complex [cytoplasm]. r_1176_1_fwd_complex_formation, no gene assigned.
- KLMA_70104_folding [cell envelope] → r 1176 1 rvs complex [cytoplasm]. r_1176_1_rvs_complex_formation, no gene assigned.
- 17 ATP [cytoplasm] + 17 H2O [cytoplasm] + KLMA 70145 translocate 3 [cytoplasm] → 17 H+ [cytoplasm] + 17 ADP [cytoplasm] + 17 phosphate [cytoplasm] + KLMA_70145 [endoplasmic reticulum]. KLMA_70145_Post_translation_PSTA_sec_BIP_NEFS_complex, no gene assigned.
- 8 Ubiquitin for Transfer [cytoplasm] + KLMA_70145_misf_G5 [endoplasmic reticulum] → 8 Ubiquitin [cytoplasm] + KLMA 70145 misf G6 [cytoplasm]. KLMA_70145_Survaliancecplx formation of misfoled protein_Yos9p_Hrd1p_Hrd3p, no gene assigned.
- H2O [cytoplasm] + GTP [cytoplasm] + KLMA 70145 mature[Golgi] [Golgi] → H+ [cytoplasm] + phosphate [cytoplasm] + GDP [cytoplasm] + KLMA_70145_folding [cell envelope]. KLMA 70145 mature LDSV Arf1p Sec3p Sec5p Sec6p Sec8p Sec10p Sec15p Exo70p Exo84p Sec4p Chc1p Clc1p, no gene assigned.
- KLMA_70145_folding [cell envelope] → r 1321 24 fwd complex [cytoplasm]. r_1321_24_fwd_complex_formation, no gene assigned.
- KLMA_70145_folding [cell envelope] → r 1321 24 rvs complex [cytoplasm]. r_1321_24_rvs_complex_formation, no gene assigned.
- KLMA_70145_folding [cell envelope] → r 1323 24 fwd complex [cytoplasm]. r_1323_24_fwd_complex_formation, no gene assigned.
- KLMA_70145_folding [cell envelope] → r 1323 24 rvs complex [cytoplasm]. r_1323_24_rvs_complex_formation, no gene assigned.
- KLMA_70145_folding [cell envelope] → r 1324 24 fwd complex [cytoplasm]. r_1324_24_fwd_complex_formation, no gene assigned.
- KLMA_70145_folding [cell envelope] → r 1324 24 rvs complex [cytoplasm]. r_1324_24_rvs_complex_formation, no gene assigned.
- KLMA_70145_folding [cell envelope] → r 1331 24 fwd complex [cytoplasm]. r_1331_24_fwd_complex_formation, no gene assigned.
- KLMA_70145_folding [cell envelope] → r 1331 24 rvs complex [cytoplasm]. r_1331_24_rvs_complex_formation, no gene assigned.
- KLMA_70145_folding [cell envelope] → r 1334 24 fwd complex [cytoplasm]. r_1334_24_fwd_complex_formation, no gene assigned.
- KLMA_70145_folding [cell envelope] → r 1334 24 rvs complex [cytoplasm]. r_1334_24_rvs_complex_formation, no gene assigned.
- KLMA_70145_folding [cell envelope] → r 1335 24 fwd complex [cytoplasm]. r_1335_24_fwd_complex_formation, no gene assigned.
- KLMA_70145_folding [cell envelope] → r 1335 24 rvs complex [cytoplasm]. r_1335_24_rvs_complex_formation, no gene assigned.
- KLMA_70145_folding [cell envelope] → r 1336 24 fwd complex [cytoplasm]. r_1336_24_fwd_complex_formation, no gene assigned.
- KLMA_70145_folding [cell envelope] → r 1336 24 rvs complex [cytoplasm]. r_1336_24_rvs_complex_formation, no gene assigned.
- KLMA_70145_folding [cell envelope] → r 1337 24 fwd complex [cytoplasm]. r_1337_24_fwd_complex_formation, no gene assigned.
- KLMA_70145_folding [cell envelope] → r 1337 24 rvs complex [cytoplasm]. r_1337_24_rvs_complex_formation, no gene assigned.
- KLMA_70145_folding [cell envelope] → r 1338 24 fwd complex [cytoplasm]. r_1338_24_fwd_complex_formation, no gene assigned.
- KLMA_70145_folding [cell envelope] → r 1338 24 rvs complex [cytoplasm]. r_1338_24_rvs_complex_formation, no gene assigned.
- KLMA_70145_folding [cell envelope] → r 1339 24 fwd complex [cytoplasm]. r_1339_24_fwd_complex_formation, no gene assigned.
- KLMA_70145_folding [cell envelope] → r 1339 24 rvs complex [cytoplasm]. r_1339_24_rvs_complex_formation, no gene assigned.
- KLMA_70145_folding [cell envelope] → r 1343 24 fwd complex [cytoplasm]. r_1343_24_fwd_complex_formation, no gene assigned.
- KLMA_70145_folding [cell envelope] → r 1343 24 rvs complex [cytoplasm]. r_1343_24_rvs_complex_formation, no gene assigned.
- KLMA_70145_folding [cell envelope] → r 1344 24 fwd complex [cytoplasm]. r_1344_24_fwd_complex_formation, no gene assigned.
- KLMA_70145_folding [cell envelope] → r 1344 24 rvs complex [cytoplasm]. r_1344_24_rvs_complex_formation, no gene assigned.
- KLMA_70145_folding [cell envelope] → r 1350 24 fwd complex [cytoplasm]. r_1350_24_fwd_complex_formation, no gene assigned.
- KLMA_70145_folding [cell envelope] → r 1350 24 rvs complex [cytoplasm]. r_1350_24_rvs_complex_formation, no gene assigned.
- KLMA_70145_folding [cell envelope] → r 1355 24 fwd complex [cytoplasm]. r_1355_24_fwd_complex_formation, no gene assigned.
- KLMA_70145_folding [cell envelope] → r 1355 24 rvs complex [cytoplasm]. r_1355_24_rvs_complex_formation, no gene assigned.
- KLMA_70145_folding [cell envelope] → r 1380 22 fwd complex [cytoplasm]. r_1380_22_fwd_complex_formation, no gene assigned.
- KLMA_70145_folding [cell envelope] → r 1380 22 rvs complex [cytoplasm]. r_1380_22_rvs_complex_formation, no gene assigned.
- KLMA_70145_folding [cell envelope] → r 1381 22 fwd complex [cytoplasm]. r_1381_22_fwd_complex_formation, no gene assigned.
- KLMA_70145_folding [cell envelope] → r 1381 22 rvs complex [cytoplasm]. r_1381_22_rvs_complex_formation, no gene assigned.
- KLMA_70145_folding [cell envelope] → r 1382 25 fwd complex [cytoplasm]. r_1382_25_fwd_complex_formation, no gene assigned.
- KLMA_70145_folding [cell envelope] → r 1382 25 rvs complex [cytoplasm]. r_1382_25_rvs_complex_formation, no gene assigned.
- KLMA_70145_folding [cell envelope] → r 1383 9 fwd complex [cytoplasm]. r_1383_9_fwd_complex_formation, no gene assigned.
- KLMA_70145_folding [cell envelope] → r 1383 9 rvs complex [cytoplasm]. r_1383_9_rvs_complex_formation, no gene assigned.
- KLMA_70145_folding [cell envelope] → r 1390 24 fwd complex [cytoplasm]. r_1390_24_fwd_complex_formation, no gene assigned.
- KLMA_70145_folding [cell envelope] → r 1390 24 rvs complex [cytoplasm]. r_1390_24_rvs_complex_formation, no gene assigned.
- KLMA_70145_folding [cell envelope] → r 1398 24 fwd complex [cytoplasm]. r_1398_24_fwd_complex_formation, no gene assigned.
- KLMA_70145_folding [cell envelope] → r 1398 24 rvs complex [cytoplasm]. r_1398_24_rvs_complex_formation, no gene assigned.
- KLMA_70145_folding [cell envelope] → r 1426 16 fwd complex [cytoplasm]. r_1426_16_fwd_complex_formation, no gene assigned.
- KLMA_70145_folding [cell envelope] → r 1426 16 rvs complex [cytoplasm]. r_1426_16_rvs_complex_formation, no gene assigned.
- KLMA_70145_folding [cell envelope] → r 1434 16 fwd complex [cytoplasm]. r_1434_16_fwd_complex_formation, no gene assigned.
- KLMA_70145_folding [cell envelope] → r 1434 16 rvs complex [cytoplasm]. r_1434_16_rvs_complex_formation, no gene assigned.
- KLMA_70145_folding [cell envelope] → r 1562 26 fwd complex [cytoplasm]. r_1562_26_fwd_complex_formation, no gene assigned.
- KLMA_70145_folding [cell envelope] → r 1562 26 rvs complex [cytoplasm]. r_1562_26_rvs_complex_formation, no gene assigned.
- KLMA_70145_folding [cell envelope] → r 1568 26 fwd complex [cytoplasm]. r_1568_26_fwd_complex_formation, no gene assigned.
- KLMA_70145_folding [cell envelope] → r 1568 26 rvs complex [cytoplasm]. r_1568_26_rvs_complex_formation, no gene assigned.
- KLMA_70145_folding [cell envelope] → r 1569 26 fwd complex [cytoplasm]. r_1569_26_fwd_complex_formation, no gene assigned.
- KLMA_70145_folding [cell envelope] → r 1569 26 rvs complex [cytoplasm]. r_1569_26_rvs_complex_formation, no gene assigned.
- H2O [cytoplasm] + KLMA 70152 translocate 3 [cytoplasm] → KLMA_70152 [endoplasmic reticulum] + KLMA_70152_sp [endoplasmic reticulum]. KLMA_70152 Signal peptidase, no gene assigned.
- dolichyl D-mannosyl phosphate [endoplasmic reticulum] + KLMA_70152 [endoplasmic reticulum] → dolichyl phosphate[endoplasmic reticulum] + KLMA_70152_OG_M1 [endoplasmic reticulum]. KLMA_70152_OG_EROG_Pmt2p_Pmt5p_Pmt1p_Pmt6p_Pmt4p_Pmt3p_complex ER O-glycosylation, no gene assigned.
- Glucose(3)Mannose(9)GlucoseNAc(2)-PP-dolichol [endoplasmic reticulum] + KLMA_70152_OG_M1 [endoplasmic reticulum] → dolichyl phosphate[endoplasmic reticulum] + KLMA_70152_OG_M1_G3M9 [endoplasmic reticulum]. KLMA_70152_OG_M1_ERNG_NG_OSTC_complex ER N-glycosylation, no gene assigned.
- KLMA_70152_sp [endoplasmic reticulum] → KLMA 70152 sp [cytoplasm]. KLMA_70152_export sp to cytosol, no gene assigned.
- 8 Ubiquitin for Transfer [cytoplasm] + KLMA_70152_OG_M1_M9_misf_G5 [endoplasmic reticulum] → 8 Ubiquitin [cytoplasm] + KLMA 70152 OG M1 M9 misf G6 [cytoplasm]. KLMA_70152_OG_M1_M9_Survaliancecplx formation of misfoled protein_Yos9p_Hrd1p_Hrd3p, no gene assigned.
- KLMA 70152 OG M1 M9 misf G6 [cytoplasm] → 2 N-acetyl-alpha-D-glucosamine 1-phosphate [cytoplasm] + 8 D-mannose [endoplasmic reticulum] + KLMA 70152 misfolding [cytoplasm]. KLMA 70152 OG M1 M9 ERAD sec Dsk2p Rad23p Png1p Uba1p complex, no gene assigned.
- 4 H2O [cytoplasm] + 4 GTP [cytoplasm] + KLMA 70152 OG M1 M8 GNG G4 GOG G2 mature[Golgi] [Golgi] → 4 H+ [cytoplasm] + 4 phosphate [cytoplasm] + 4 GDP [cytoplasm] + KLMA_70152_folding [vacuolar membrane]. KLMA_70152_OG_M1_M8_GNG_G4_GOG_G2_mature_Direct vacuol transit pathway_Apl6p_Aps3p_Apm3p_Apl5p_Vam3p_Clc1p_Chc1p_Arf1p_Swa2p_Vps1p, no gene assigned.
- KLMA_70152_folding [vacuolar membrane] → r 1318 6 complex [cytoplasm]. r_1318_6_complex_formation, no gene assigned.
- KLMA_70152_folding [vacuolar membrane] → r 1319 6 fwd complex [cytoplasm]. r_1319_6_fwd_complex_formation, no gene assigned.
- KLMA_70152_folding [vacuolar membrane] → r 1319 6 rvs complex [cytoplasm]. r_1319_6_rvs_complex_formation, no gene assigned.
- KLMA_70152_folding [vacuolar membrane] → r 1327 6 complex [cytoplasm]. r_1327_6_complex_formation, no gene assigned.
- KLMA_70152_folding [vacuolar membrane] → r 1330 6 complex [cytoplasm]. r_1330_6_complex_formation, no gene assigned.
- KLMA_70152_folding [vacuolar membrane] → r 1342 6 complex [cytoplasm]. r_1342_6_complex_formation, no gene assigned.
- KLMA_70152_folding [vacuolar membrane] → r 1354 6 complex [cytoplasm]. r_1354_6_complex_formation, no gene assigned.
- KLMA_70152_folding [vacuolar membrane] → r 1356 4 complex [cytoplasm]. r_1356_4_complex_formation, no gene assigned.
- KLMA_70152_folding [vacuolar membrane] → r 1357 7 complex [cytoplasm]. r_1357_7_complex_formation, no gene assigned.
- KLMA_70152_folding [vacuolar membrane] → r 1358 2 complex [cytoplasm]. r_1358_2_complex_formation, no gene assigned.
- KLMA_70152_folding [vacuolar membrane] → r 1361 6 complex [cytoplasm]. r_1361_6_complex_formation, no gene assigned.
- KLMA_70152_folding [vacuolar membrane] → r 1362 4 complex [cytoplasm]. r_1362_4_complex_formation, no gene assigned.
- KLMA_70152_folding [vacuolar membrane] → r 1363 7 complex [cytoplasm]. r_1363_7_complex_formation, no gene assigned.
- KLMA_70152_folding [vacuolar membrane] → r 1364 6 complex [cytoplasm]. r_1364_6_complex_formation, no gene assigned.
- KLMA_70152_folding [vacuolar membrane] → r 1365 6 complex [cytoplasm]. r_1365_6_complex_formation, no gene assigned.
- KLMA_70152_folding [vacuolar membrane] → r 1367 7 complex [cytoplasm]. r_1367_7_complex_formation, no gene assigned.
- KLMA_70152_folding [vacuolar membrane] → r 1368 4 complex [cytoplasm]. r_1368_4_complex_formation, no gene assigned.
- KLMA_70152_folding [vacuolar membrane] → r 1369 6 complex [cytoplasm]. r_1369_6_complex_formation, no gene assigned.
- KLMA_70152_folding [vacuolar membrane] → r 1371 6 complex [cytoplasm]. r_1371_6_complex_formation, no gene assigned.
- KLMA_70152_folding [vacuolar membrane] → r 1373 6 complex [cytoplasm]. r_1373_6_complex_formation, no gene assigned.
- KLMA_70152_folding [vacuolar membrane] → r 1374 6 complex [cytoplasm]. r_1374_6_complex_formation, no gene assigned.
- KLMA_70152_folding [vacuolar membrane] → r 1375 6 complex [cytoplasm]. r_1375_6_complex_formation, no gene assigned.
- KLMA_70152_folding [vacuolar membrane] → r 1376 6 complex [cytoplasm]. r_1376_6_complex_formation, no gene assigned.
- KLMA_70152_folding [vacuolar membrane] → r 1377 7 complex [cytoplasm]. r_1377_7_complex_formation, no gene assigned.
- KLMA_70152_folding [vacuolar membrane] → r 1378 7 complex [cytoplasm]. r_1378_7_complex_formation, no gene assigned.
- KLMA_70152_folding [vacuolar membrane] → r 1379 6 complex [cytoplasm]. r_1379_6_complex_formation, no gene assigned.
- KLMA_70152_folding [vacuolar membrane] → r 1401 6 complex [cytoplasm]. r_1401_6_complex_formation, no gene assigned.
- KLMA_70152_folding [vacuolar membrane] → r 1402 6 complex [cytoplasm]. r_1402_6_complex_formation, no gene assigned.
- KLMA_70152_folding [vacuolar membrane] → r 1403 6 complex [cytoplasm]. r_1403_6_complex_formation, no gene assigned.
- KLMA_70152_folding [vacuolar membrane] → r 1559 6 complex [cytoplasm]. r_1559_6_complex_formation, no gene assigned.
- KLMA_70152_folding [vacuolar membrane] → r 1560 6 complex [cytoplasm]. r_1560_6_complex_formation, no gene assigned.
- KLMA 70175 peptide [cytoplasm] → KLMA 70175 peptide [mitochondrion]. Importing KLMA_70175 into m, no gene assigned.
- KLMA 70175 subunit [mitochondrion] → KLMA 70175 subunit [cytoplasm]. export KLMA_70175 subunit from m, no gene assigned.
- KLMA 70184 peptide [cytoplasm] → KLMA 70184 peptide [mitochondrion]. Importing KLMA_70184 into m, no gene assigned.
- KLMA 70184 subunit [mitochondrion] → KLMA 70184 subunit [cytoplasm]. export KLMA_70184 subunit from m, no gene assigned.
- H2O [cytoplasm] + KLMA 70185 translocate 3 [cytoplasm] → KLMA_70185 [endoplasmic reticulum] + KLMA_70185_sp [endoplasmic reticulum]. KLMA_70185 Signal peptidase, no gene assigned.
- Glucose(3)Mannose(9)GlucoseNAc(2)-PP-dolichol [endoplasmic reticulum] + KLMA_70185 [endoplasmic reticulum] → dolichyl phosphate[endoplasmic reticulum] + KLMA_70185_G3M9 [endoplasmic reticulum]. KLMA_70185_ERNG_NG_OSTC_complex ER N-glycosylation, no gene assigned.
- KLMA_70185_sp [endoplasmic reticulum] → KLMA 70185 sp [cytoplasm]. KLMA_70185_export sp to cytosol, no gene assigned.
- 8 Ubiquitin for Transfer [cytoplasm] + KLMA_70185_M9_misf_G5 [endoplasmic reticulum] → 8 Ubiquitin [cytoplasm] + KLMA 70185 M9 misf G6 [cytoplasm]. KLMA 70185 M9 ERADM sec Sbh1p Sss1p Ssh1p Cdc48p Ubx2p Ufd1p Npl4p complex, no gene assigned.
- KLMA 70185 M9 misf G6 [cytoplasm] → 2 N-acetyl-alpha-D-glucosamine 1-phosphate [cytoplasm] + 7 D-mannose [endoplasmic reticulum] + KLMA 70185 misfolding [cytoplasm]. KLMA 70185 M9 ERAD sec Dsk2p Rad23p Png1p Uba1p complex, no gene assigned.
- 2 H2O [cytoplasm] + 2 GTP [cytoplasm] + KLMA 70185 M8 GNG G4 mature[Golgi] [Golgi] → 2 H+ [cytoplasm] + 2 phosphate [cytoplasm] + 2 GDP [cytoplasm] + KLMA 70185 M8 GNG G4 mature COPI G1 [cytoplasm]. KLMA 70185 M8 GNG G4 mature GLER COPI formation Arf1p Gea1p Gea2p Rer1p Erd2p Cop1p Sec26p Sec27p Sec21p Ret2p Sec28p Ret3p, no gene assigned.
- KLMA 70185 M8 GNG G4 mature COPI G1 [cytoplasm] → KLMA_70185_mature [endoplasmic reticulum]. KLMA 70185 M8 GNG G4 mature GLER COPI uncoating and fission Rer1p Ret2p Cop1p Sec27p Sec21p Bet1p, no gene assigned.
- KLMA_70185_mature [endoplasmic reticulum] → KLMA_70185_folding [endoplasmic reticulum membrane]. KLMA_70185_M8_GNG_G4_mature_GLER3_final demand, no gene assigned.
- KLMA_70185_folding [endoplasmic reticulum membrane] → r 0333 complex [cytoplasm]. r_0333_complex_formation, no gene assigned.
- KLMA_70185_folding [endoplasmic reticulum membrane] → r 0334 complex [cytoplasm]. r_0334_complex_formation, no gene assigned.
- 13 ATP [cytoplasm] + 13 H2O [cytoplasm] + KLMA 70186 translocate 3 [cytoplasm] → 13 H+ [cytoplasm] + 13 ADP [cytoplasm] + 13 phosphate [cytoplasm] + KLMA_70186 [endoplasmic reticulum]. KLMA_70186_Post_translation_PSTA_sec_BIP_NEFS_complex, no gene assigned.
- 8 Ubiquitin for Transfer [cytoplasm] + KLMA_70186_misf_G5 [endoplasmic reticulum] → 8 Ubiquitin [cytoplasm] + KLMA 70186 misf G6 [cytoplasm]. KLMA_70186_Survaliancecplx formation of misfoled protein_Yos9p_Hrd1p_Hrd3p, no gene assigned.
- H2O [cytoplasm] + GTP [cytoplasm] + KLMA 70186 mature[Golgi] [Golgi] → H+ [cytoplasm] + phosphate [cytoplasm] + GDP [cytoplasm] + KLMA_70186_folding [cell envelope]. KLMA 70186 mature LDSV Arf1p Sec3p Sec5p Sec6p Sec8p Sec10p Sec15p Exo70p Exo84p Sec4p Chc1p Clc1p, no gene assigned.
- KLMA_70186_folding [cell envelope] → r 1320 3 complex [cytoplasm]. r_1320_3_complex_formation, no gene assigned.
- KLMA_70186_folding [cell envelope] → r 1329 3 complex [cytoplasm]. r_1329_3_complex_formation, no gene assigned.
- KLMA_70186_folding [cell envelope] → r 1351 3 complex [cytoplasm]. r_1351_3_complex_formation, no gene assigned.
- KLMA_70186_folding [cell envelope] → r 1386 3 complex [cytoplasm]. r_1386_3_complex_formation, no gene assigned.
- KLMA_70186_folding [cell envelope] → r 1387 3 complex [cytoplasm]. r_1387_3_complex_formation, no gene assigned.